Cardiolipin Biosynthesis CL(15:0/18:1(11Z)/18:1(11Z)/18:1(11Z)) (SMP0098059, PW099082)

Organism: Drosophila melanogaster
Category: Metabolite Pathway / Metabolic

Description
Cardiolipin (CL) is an important component of the inner mitochondrial membrane where it constitutes about 20% of the total lipid composition. It is essential for the optimal function of numerous enzymes that are involved in mitochondrial energy metabolism (Wikipedia). Cardiolipin biosynthesis occurs mainly in the mitochondria, but there also exists an alternative synthesis route for CDP-diacylglycerol that takes place in the endoplasmic reticulum. This second route may supplement this pathway. All membrane-localized enzymes are coloured dark green in the image. First, dihydroxyacetone phosphate (or glycerone phosphate) from glycolysis is used by the cytosolic enzyme glycerol-3-phosphate dehydrogenase [NAD(+)] to synthesize sn-glycerol 3-phosphate. Second, the mitochondrial outer membrane enzyme glycerol-3-phosphate acyltransferase esterifies an acyl-group to the sn-1 position of sn-glycerol 3-phosphate to form 1-acyl-sn-glycerol 3-phosphate (lysophosphatidic acid or LPA). Third, the enzyme 1-acyl-sn-glycerol-3-phosphate acyltransferase converts LPA into phosphatidic acid (PA or 1,2-diacyl-sn-glycerol 3-phosphate) by esterifying an acyl-group to the sn-2 position of the glycerol backbone. PA is then transferred to the inner mitochondrial membrane to continue cardiolipin synthesis. Fourth, magnesium-dependent phosphatidate cytidylyltransferase catalyzes the conversion of PA into CDP-diacylglycerol. Fifth, CDP-diacylglycerol--glycerol-3-phosphate 3-phosphatidyltransferase synthesizes phosphatidylglycerophosphate (PGP). Sixth, phosphatidylglycerophosphatase and protein-tyrosine phosphatase dephosphorylates PGP to form phosphatidylglycerol (PG). Last, cardiolipin synthase catalyzes the synthesis of cardiolipin by transferring a phosphatidyl group from a second CDP-diacylglycerol to PG. It requires a divalent metal cation cofactor.

Reactions
1. NADH + Dihydroxyacetone phosphate + Hydrogen Ion => NAD + Glycerol 3-phosphate; catalyst: Glycerol-3-phosphate dehydrogenase [NAD(+)], cytoplasmic (Gpdh)
2. Pentadecanoyl-CoA + Glycerol 3-phosphate => Coenzyme A + LPA(15:0/0:0); catalyst: BcDNA.GH07066 (mino)
3. LPA(15:0/0:0) + cis-Vaccenoyl-CoA => Coenzyme A + PA(15:0/18:1(11Z)); catalyst: 1-acyl-sn-glycerol-3-phosphate acyltransferase (Agpat1)
4. Transport: PA(15:0/18:1(11Z)) [Mitochondrial Outer Membrane] => PA(15:0/18:1(11Z)) [Mitochondrial Inner Membrane]
5. Cytidine triphosphate + PA(15:0/18:1(11Z)) => Pyrophosphate + CDP-DG(15:0/18:1(11Z)); catalyst: Phosphatidate cytidylyltransferase (CdsA-RA); EC 2.7.7.41
6. Glycerol 3-phosphate + CDP-DG(15:0/18:1(11Z)) => Cytidine monophosphate + PGP(15:0/18:1(11Z)); catalyst: CDP-diacylglycerol--glycerol-3-phosphate 3-phosphatidyltransferase (PL D); EC 2.7.8.5
7. Water + PGP(15:0/18:1(11Z)) => PG(15:0/18:1(11Z)) + Phosphate; catalyst: Phosphatidylglycerophosphatase and protein-tyrosine phosphatase 1 (PTPMT1)
8. PG(15:0/18:1(11Z)) + CDP-DG(18:1(11Z)/18:1(11Z)) => Cytidine monophosphate + CL(15:0/18:1(11Z)/18:1(11Z)/18:1(11Z)); catalyst: Probable cardiolipin synthase (CMP-forming) (CLS)

Linked pathways
Glycolysis via Dihydroxyacetone phosphate

Proteins
Phosphatidate cytidylyltransferase (CdsA-RA, B6IDT4); BcDNA.GH07066 (mino, Q9Y137); 1-acyl-sn-glycerol-3-phosphate acyltransferase (Agpat1, Q9VYJ4); Glycerol-3-phosphate dehydrogenase [NAD(+)], cytoplasmic (Gpdh, Q9VML0); CDP-diacylglycerol--glycerol-3-phosphate 3-phosphatidyltransferase (PL D, Q9VE36); Phosphatidylglycerophosphatase and protein-tyrosine phosphatase 1 (PTPMT1, Q9VCI6); Probable cardiolipin synthase (CMP-forming) (CLS, Q9VBN4)

Metabolites
CDP-DG(15:0/18:1(11Z)); CDP-DG(18:1(11Z)/18:1(11Z)); CL(15:0/18:1(11Z)/18:1(11Z)/18:1(11Z)); Coenzyme A; Cytidine monophosphate; Cytidine triphosphate; Dihydroxyacetone phosphate; Glycerol 3-phosphate; Hydrogen Ion; LPA(15:0/0:0); NAD; NADH; PA(15:0/18:1(11Z)); PG(15:0/18:1(11Z)); PGP(15:0/18:1(11Z)); Pentadecanoyl-CoA; Phosphate; Pyrophosphate; Water; cis-Vaccenoyl-CoA

References
PMID 21676256, PMID 22409430, PMID 21985965, PMID 10731132, PMID 12537568, PMID 12537572